seleno-amino acid biosynthesis (plants) in Flavonifractor plautii
Subsystem of YL31 (AGStecher/OMM12-Resource), a genome-scale metabolic model of Flavonifractor plautii. It holds 15 reactions and 4 genes.

1. acetyl-CoA:L-serine O-acetyltransferase (rxn00423_c0), EC 2.3.1.30
   Acetyl-CoA + L-Serine → CoA + O-Acetyl-L-serine  (cytosol)
   Genes: QQR07804_1

2. O3-acetyl-L-serine:hydrogen-sulfide 2-amino-2-carboxyethyltransferase (rxn00649_c0), EC 2.5.1.47
   O-Acetyl-L-serine + H2S → Acetate + L-Cysteine  (cytosol)
   Genes: QQR04514_1

3. O3-Acetyl-L-serine acetate-lyase (adding hydrogen sulfide) (rxn02246_c0), EC 2.5.1.47
   O-Acetyl-L-serine + H2S2O3 ⇌ H+ + Acetate + S-sulfocysteine  (cytosol)
   Genes: QQR04514_1

4. cysteine synthase (Selenide) (rxn09886_c0), EC 2.5.1.47
   O-Acetyl-L-serine + Selenide ⇌ H+ + Acetate + L-Selenocysteine  (cytosol)
   Genes: QQR04514_1

5. L-Cysteine hydrogen-sulfide-lyase (deaminating; pyruvate-forming) (rxn00566_c0), EC 4.4.1.1, 4.2.1.15
   H2O + L-Cysteine → H+ + Pyruvate + NH3 + H2S  (cytosol)
   Genes: QQR05026_1 or QQR05685_1

6. L-Cystine L-Cysteine-lyase (deaminating) (rxn01735_c0), EC 4.4.1.1, 4.2.1.15
   H2O + L-Cystine ⇌ Pyruvate + NH3 + Thiocysteine  (cytosol)
   Genes: QQR05026_1 or QQR05685_1

7. O3-Acetyl-L-serine acetate-lyase (adding hydrogen sulfide) (rxn02571_c0), EC 2.5.1.47
   O-Acetyl-L-serine + Selenide → H+ + Acetate + Selenocysteine  (cytosol)
   Genes: QQR04514_1

8. O3-acetyl-L-serine:thiosulfate 2-amino-2-carboxyethyltransferase (reducing, L-cysteine-forming) (rxn05733_c0), EC 2.5.1.49
   O-Acetyl-L-serine + H2S2O3 + trdrd → H+ + Acetate + L-Cysteine + Sulfite + trdox  (cytosol)
   Genes: QQR04514_1 or QQR05026_1 or QQR05685_1

9. Cystathionine L-homocysteine-lyase (deaminating) (rxn00950_c0), EC 4.4.1.13, 4.4.1.6, 4.4.1.8
   H2O + Cystathionine → Pyruvate + NH3 + Homocysteine  (cytosol)
   Genes: QQR05026_1 or QQR05685_1

10. 5-Methyltetrahydropteroyltri-L-glutamate:L-homocysteine S-methyltransferase (rxn03052_c0), EC 2.1.1.14
   Homocysteine + 5-Methyltetrahydropteroyltri-L-glutamate → L-Methionine + Tetrahydropteroyltri-L-glutamate  (cytosol)

11. 5-methyltetrahydropteroyltri-L-glutamate:L-selenohomocysteine Se-methyltransferase (rxn16206_c0), EC 2.1.1.14
   5-Methyltetrahydropteroyltri-L-glutamate + Selenohomocysteine ⇌ Tetrahydropteroyltri-L-glutamate + Selenomethionine  (cytosol)

12. Selenocystathionine L-homocysteine-lyase (deaminating) (rxn03379_c0), EC 4.4.1.13, 4.4.1.6, 4.4.1.8
   H2O + Selenocystathionine → Pyruvate + NH3 + Selenohomocysteine  (cytosol)
   Genes: QQR05026_1 or QQR05685_1

13. S-Alkyl-L-cysteine alkylthiol-lyase (deaminating) (rxn06282_c0), EC 4.4.1.13, 4.4.1.6, 4.4.1.8
   H2O + H+ + S-Alkyl-L-cysteine → Pyruvate + NH3 + Alkyl thiol  (cytosol)
   Genes: QQR05026_1 or QQR05685_1

14. RS-CH2-CH(NH3+)COO- thiol-lyase (deaminating) (rxn06404_c0), EC 4.4.1.13, 4.4.1.6, 4.4.1.8
   H2O + H+ + S-Aryl-L-cysteine → Pyruvate + NH3 + RSH  (cytosol)
   Genes: QQR05026_1 or QQR05685_1

15. L-cystathionine L-homocysteine-lyase (deaminating; pyruvate-forming) (rxn15166_c0), EC 4.4.1.13, 4.4.1.6, 4.4.1.8
   H2O + (2R)-2-azaniumyl-4-{[(2R)-2-azaniumyl-2-carboxylatoethyl]sulfanyl}butanoate → Pyruvate + NH3 + Homocysteine  (cytosol)
   Genes: QQR05026_1 or QQR05685_1

Genes: QQR07804_1, QQR05026_1, QQR05685_1, QQR04514_1